One subsystem of Pseudomonas putida KT2440 (matthiaskoenig/cy3sbml), a genome-scale metabolic model of Pseudomonas putida KT2440: 10 reactions.
The model file names no subsystems; reactions are grouped by the subsystem or pathway that their identifiers have in BiGG, VMH, KEGG or MetaCyc, so a group may be only a fragment of its pathway.

reaction | equation | compartment | EC | gene rule | PMID
3-hydroxyacyl-CoA dehydratase (3-hydroxyisobutyryl-CoA) (mitochondria) | H2O + 2-Methylprop-2-enoyl-CoA -> (S)-3-Hydroxyisobutyryl-CoA | cytosol | 4.2.1.17 | - | -
Methylcrotonoyl-CoA carboxylase | 3-Methylbut-2-enoyl-CoA + ATP + Bicarbonate -> Phosphate + 3-Methylglutaconyl-CoA + H+ + ADP | cytosol | 6.4.1.4 | - | -
Methylglutaconyl-CoA hydratase | H2O + 3-Methylglutaconyl-CoA -> M Hydroxymethylglutaryl CoA - | cytosol | 4.2.1.18 | - | -
2-oxoisovalerate dehydrogenase (acylating; 4-methyl-2-oxopentaoate) | 4-Methyl-2-oxopentanoate + NAD+ + CoA <-> CO2 + NADH + Isovaleryl-CoA | cytosol | 1.2.1, 1.2.1.25 | - | -
2-oxoisovalerate dehydrogenase (acylating; 3-methyl-2-oxobutanoate) | 3-Methyl-2-oxobutanoate + NAD+ + CoA -> CO2 + Isobutyryl-CoA + NADH | cytosol | 1.2.1.25 | - | -
2-oxoisovalerate dehydrogenase (acylating; 3-methyl-2-oxopentanoate) | NAD+ + CoA + (S)-3-Methyl-2-oxopentanoate -> CO2 + 2-Methylbutanoyl-CoA + NADH | cytosol | 1.2.1, 1.2.1.25 | - | -
2-oxoisovalerate dehydrogenase (acylating; 3-methyl-2-oxopentanoate) | 2-Methylbutanoyl-CoA + FAD -> trans-2-Methylbut-2-enoyl-CoA + FADH2 | cytosol | 1.3.99.3 | - | -
2 Methylprop 2 enoyl CoA  2 Methylbut 2 enoyl CoA | H2O + trans-2-Methylbut-2-enoyl-CoA -> (S)-3-Hydroxy-2-methylbutyryl-CoA | cytosol | 4.2.1.17 | - | -
3 hydroxyacyl CoA dehydrogenase  2 Methylacetoacetyl CoA | (S)-3-Hydroxy-2-methylbutyryl-CoA + NAD+ <-> 2-Methyl-3-acetoacetyl-CoA + H+ + NADH | cytosol | 1.1.1.178, 1.1.1.35 | - | -
2-Methylacetyl-CoA thiolase | 2-Methyl-3-acetoacetyl-CoA + CoA -> Acetyl-CoA + Propanoyl-CoA | cytosol | 2.3.1.16, 2.3.1.9 | - | -

Subsystem: Valine, leucine and isoleucine degradation